Ubiquinone and other terpenoid-quinone biosynthesis in Pseudothermotoga lettingae TMO
Subsystem of KBase model GCF_000017865.1, a genome-scale metabolic model of Pseudothermotoga lettingae TMO. It holds 12 reactions and 2 genes.
The model file names no subsystems; reactions are grouped by the subsystem or pathway that their identifiers have in BiGG, VMH, KEGG or MetaCyc, so a group may be only a fragment of its pathway.

1. L-Tyrosine:2-oxoglutarate aminotransferase, EC 2.6.1.1, 2.6.1.5, 2.6.1.57
   2-Oxoglutarate + L-Tyrosine <-> L-Glutamate + p-hydroxyphenylpyruvate  (cytosol)
   Genes: TLET_RS02535 and TLET_RS01530

2. 4-Hydroxyphenylpyruvate:oxygen oxidoreductase (hydroxylating,decarboxylating), EC 1.13.11.27
   CO2 + Homogentisate -> O2 + p-hydroxyphenylpyruvate  (cytosol)

3. rxn03397_c0, EC 2.1.1.201
   S-Adenosyl-L-methionine + 2-Octaprenyl-6-methoxy-1,4-benzoquinone -> S-Adenosyl-homocysteine + H+ + 2-Octaprenyl-3-methyl-6-methoxy-1,4-benzoquinone  (cytosol)

4. 2-Octaprenyl-3-methyl-6-methoxy-1,4-benzoquinone ,NADPH2:oxygen oxidoreductase, EC 1.14.13.-
   NADPH + O2 + H+ + 2-Octaprenyl-3-methyl-6-methoxy-1,4-benzoquinone -> H2O + NADP + 2-Octaprenyl-3-methyl-5-hydroxy-6-methoxy-1,4-benzoquinone  (cytosol)

5. 3-demethylubiquinone-9 3-o-methyltransferase, EC 2.1.1.64
   S-Adenosyl-L-methionine + 2-Octaprenyl-3-methyl-5-hydroxy-6-methoxy-1,4-benzoquinone -> S-Adenosyl-homocysteine + H+ + Ubiquinone-8  (cytosol)

6. (1R,6R)-6-hydroxy-2-succinylcyclohexa-2,4-diene-1-carboxylate hydrolyase (2-succinylbenzoate-forming), EC 4.2.1.113
   SHCHC -> H2O + Succinylbenzoate  (cytosol)

7. O-Succinylbenzoate:CoA ligase (AMP-forming), EC 6.2.1.26
   ATP + CoA + Succinylbenzoate -> PPi + AMP + H+ + Succinylbenzoyl-CoA  (cytosol)

8. O-Succinylbenzoyl-CoA 1,4-dihydroxy-2-naphthoate-lyase, EC 4.1.3.36
   Succinylbenzoyl-CoA -> CoA + 1-4-Dihydroxy-2-naphthoate  (cytosol)

9. S-adenosyl-L-methionine:3-(all-trans-octaprenyl)benzene-1,2-diol 2-O-methyltransferase, EC 2.1.1.222
   S-Adenosyl-L-methionine + 2-Octaprenyl-6-hydroxyphenol -> S-Adenosyl-homocysteine + H+ + 2-Octaprenyl-6-methoxyphenol  (cytosol)

10. Chorismate hydroxymutase, EC 5.4.4.2, 5.4.99.6
   Chorismate -> Isochorismate  (cytosol)

11. all-trans-octaprenyl-diphosphate:4-hydroxybenzoate 3-octaprenyltransferase, EC 2.5.1.-, 2.5.1.39
   4-Hydroxybenzoate + Farnesylfarnesylgeraniol -> PPi + H+ + 3-Octaprenyl-4-hydroxybenzoate  (cytosol)

12. 3-octaprenyl-4-hydroxybenzoate carboxy-lyase, EC 4.1.1.-
   H+ + 3-Octaprenyl-4-hydroxybenzoate -> CO2 + 2-Octaprenylphenol  (cytosol)